Path2Models BMID000000142115: Polycyclic aromatic hydrocarbon degradation
Organism: Pseudomonas stutzeri CCUG 29243
7 reactions and 5 genes.
The model assigns no subsystems; reactions are grouped by the KEGG pathway of their KEGG reaction, so a group may be only a fragment of its pathway. Arrows are two-way because the pipeline did not curate directions.

- H(+) + NADH(2-) + 1,2-Anthracenediol <=> cis-anthracene dihydrodiol + NAD(+) in the intracellular. anthracene cis-1,2-dihydrodiol:NAD+ 1,2-oxidoreductase (EC 1.3.1.29), encoded by A458_06715.
- H(+) + NADH(2-) + dioxygen + acene <=> cis-anthracene dihydrodiol + NAD(+) in the intracellular. anthracene,NADH:oxygen oxidoreductase (1,2-hydroxylating) (EC 1.14.12.12), encoded by A458_06720 or A458_06725 or A458_06730 or A458_06735.
- H(+) + NADH(2-) + 4,5-Dihydroxypyrene <=> cis-4,5-Dihydroxy-4,5-dihydropyrene + NAD(+) in the intracellular. cis-4,5-Dihydroxy-4,5-dihydropyrene:NAD+ 4,5-oxidoreductase (EC 1.3.1.29), encoded by A458_06715.
- H(+) + NADH(2-) + benzo[a]pyrene + dioxygen <=> Benzo[a]pyrene-cis-9,10-dihydrodiol + NAD(+) in the intracellular. R09159 (EC 1.14.12.12), encoded by A458_06720 or A458_06725 or A458_06730 or A458_06735.
- H(+) + NADH(2-) + 9,10-Dihydroxybenzo[a]pyrene <=> Benzo[a]pyrene-cis-9,10-dihydrodiol + NAD(+) in the intracellular. R09183 (EC 1.3.1.29), encoded by A458_06715.
- H(+) + NADH(2-) + fluorene + dioxygen <=> 9H-fluoren-9-ol + H2O + NAD(+) in the intracellular. fluorene,NADH:oxygen oxidoreductase (EC 1.14.-.-, 1.14.12.-, 1.14.12.12), encoded by A458_06720 or A458_06725 or A458_06730 or A458_06735.
- (+)-(3S,4R)-3,4-dihydroxy-3,4-dihydrofluorene + 2 NAD(+) <=> 2 NADH(2-) + fluorene + dioxygen in the intracellular. R05423 (EC 1.14.-.-, 1.14.12.12), encoded by A458_06720 or A458_06725 or A458_06730 or A458_06735.

Genes: A458_06715, A458_06720, A458_06725, A458_06730, A458_06735